One carbon pool by folate in Chlamydia trachomatis L3/404/LN
Subsystem of Path2Models BMID000000142639, a genome-scale metabolic model of Chlamydia trachomatis L3/404/LN. It holds 21 reactions and 8 genes.
The model assigns no subsystems; reactions are grouped by the KEGG pathway of their KEGG reaction, so a group may be only a fragment of its pathway. Arrows are two-way because the pipeline did not curate directions.

reaction | equation | compartment | EC | gene rule | PMID
MNXR2619_i: 5,10-Methylenetetrahydrofolate:glycine hydroxymethyltransferase | (6R)-5,10-methylenetetrahydrofolate + H2O + glycine <=> L-serine + (6S)-5,6,7,8-tetrahydrofolate | intracellular | 2.1.2.1 | L3404_00451 or MetaCyc_GJU4_458_MONOMER | -
MNXR14705_i: 5,6,7,8-tetrahydrofolate:NAD+ oxidoreductase | H(+) + NADH(2-) + dihydrofolate(2-) <=> (6S)-5,6,7,8-tetrahydrofolate + NAD(+) | intracellular | 1.5.1.3 | L3404_00643 | -
MNXR14999_i: dihydrofolate:NAD+ oxidoreductase | H(+) + NADH(2-) + folate <=> dihydrofolate(2-) + NAD(+) | intracellular | 1.5.1.3 | L3404_00643 | -
MNXR1561_i: 5,6,7,8-tetrahydrofolate:NADP+ oxidoreductase | H(+) + dihydrofolate(2-) + NADPH <=> NADP(+) + (6S)-5,6,7,8-tetrahydrofolate | intracellular | 1.5.1.3 | L3404_00643 or MetaCyc_GJU4_645_MONOMER | -
MNXR2269_i: dihydrofolate:NADP+ oxidoreductase | H(+) + NADPH + folate <=> dihydrofolate(2-) + NADP(+) | intracellular | 1.5.1.3 | L3404_00643 | -
MNXR5095_i: 5,10-Methylenetetrahydrofolate:dUMP C-methyltransferase | (6R)-5,10-methylenetetrahydrofolate + dUMP <=> dTMP + dihydrofolate(2-) | intracellular | 2.1.1.45 | MetaCyc_GJU4_645_MONOMER | -
MNXR3642_i: 5,10-methylenetetrahydrofolate:NADP+ oxidoreductase | (6R)-5,10-methylenetetrahydrofolate + NADP(+) <=> (6R)-5,10-methenyltetrahydrofolate + NADPH | intracellular | 1.5.1.5 | L3404_00081 or MetaCyc_GJU4_82_MONOMER | -
MNXR3641_i: 5,10-Methenyltetrahydrofolate 5-hydrolase (decyclizing) | H2O + (6R)-5,10-methenyltetrahydrofolate <=> H(+) + 10-formyltetrahydrofolate(2-) | intracellular | 3.5.4.9, 6.3.4.3 | L3404_00081 or MetaCyc_GJU4_82_MONOMER | -
MNXR55425_i: 10-Formyltetrahydrofolate:L-methionyl-tRNA N-formyltransferase | (6S)-5,6,7,8-tetrahydrofolate + N-formylmethionyl-tRNA(fMet) <=> 10-formyltetrahydrofolate(2-) + Met-tRNA(Met) | intracellular | 2.1.2.9 | L3404_00557 | -
MNXR2317_i: 10-Formyltetrahydrofolate amidohydrolase | H2O + 10-formyltetrahydrofolate(2-) <=> H(+) + formate + (6S)-5,6,7,8-tetrahydrofolate | intracellular | 3.5.1.10 | - | -
MNXR2319_i: Formate:tetrahydrofolate ligase (ADP-forming) | ATP + formate + (6S)-5,6,7,8-tetrahydrofolate <=> 10-formyltetrahydrofolate(2-) + ADP + phosphate | intracellular | 3.5.4.9, 6.3.4.3 | - | -
MNXR14706_i: 5,6,7,8-tetrahydrofolate:NAD+ oxidoreductase | 2 H(+) + 2 NADH(2-) + folate <=> (6S)-5,6,7,8-tetrahydrofolate + 2 NAD(+) | intracellular | 1.5.1.3 | L3404_00643 | -
MNXR3643_i: 5,10-methylenetetrahydrofolate:NAD+ oxidoreductase | (6R)-5,10-methylenetetrahydrofolate + NAD(+) <=> NADH(2-) + (6R)-5,10-methenyltetrahydrofolate | intracellular | 1.5.1.15, 1.5.1.5 | L3404_00081 or MetaCyc_GJU4_82_MONOMER | -
MNXR55443_i: 5-Formyltetrahydrofolate cyclo-ligase (ADP-forming) | H(+) + ATP + 5-Formyltetrahydrofolate <=> H(+) + (6R)-5,10-methenyltetrahydrofolate + ADP + phosphate | intracellular | 6.3.3.2 | L3404_00682 | -
MNXR3644_i: 5-methyltetrahydrofolate:NAD+ oxidoreductase | H(+) + NADH(2-) + (6R)-5,10-methylenetetrahydrofolate <=> 5-methyltetrahydrofolate(2-) + NAD(+) | intracellular | 1.5.1.20 | - | -
MNXR15078_i: Trimethylsulfonium:tetrahydrofolate N-methyltransferase | H(+) + 5-methyltetrahydrofolate(2-) + dimethyl sulfide <=> trimethylsulfonium + (6S)-5,6,7,8-tetrahydrofolate | intracellular | 2.1.1.19 | - | -
MNXR14707_i: 5,6,7,8-tetrahydrofolate:NADP+ oxidoreductase | 2 H(+) + 2 NADPH + folate <=> 2 NADP(+) + (6S)-5,6,7,8-tetrahydrofolate | intracellular | 1.5.1.3 | L3404_00643 | -
MNXR14750_i: 5,10-Methylenetetrahydrofolate:D-alanine 2-hydroxymethyltransferase | D-alanine zwitterion + (6R)-5,10-methylenetetrahydrofolate + H2O <=> 2-methylserine zwitterion + (6S)-5,6,7,8-tetrahydrofolate | intracellular | 2.1.2.7 | L3404_00451 | -
MNXR55550_i: S-aminomethyldihydrolipoylprotein:(6S)-tetrahydrofolate aminomethyltransferase (ammonia-forming) | NH4(+) + dihydrolipoylprotein + (6R)-5,10-methylenetetrahydrofolate <=> (6S)-5,6,7,8-tetrahydrofolate + S(8)-aminomethyldihydrolipoylprotein | intracellular | 2.1.2.10 | L3404_00451 | -
MNXR3495_i: 5-Methyltetrahydrofolate:L-homocysteine S-methyltransferase | L-methionine zwitterion + (6S)-5,6,7,8-tetrahydrofolate <=> homocysteine zwitterion + 5-methyltetrahydrofolate(2-) | intracellular | 2.1.1.13, 2.1.1.14 | - | -
MNXR8683_i: 5-methyltetrahydrofolate:ferredoxin oxidoreductase | 2 H(+) + 2 reduced ferredoxin + (6R)-5,10-methylenetetrahydrofolate <=> 2 oxidized ferredoxin + 5-methyltetrahydrofolate(2-) | intracellular | 1.5.7.1 | - | -